Path2Models BMID000000140291: Reactions with no subsystem (part 3 of 7)
Organism: Bacillus cereus (strain ATCC 14579 / DSM 31)
801 reactions and 821 genes.

- H(+) + a cis,cis-delta17,29-3-oxo-C48:2-[acp] + NADPH <=> a cis,cis-delta17,29-3-hydroxyC48:2-[acp] + NADP(+) in the intracellular. MNXR64079_i (EC 1.1.1.100), encoded by MetaCyc_GJEU_197_MONOMER or MetaCyc_GJEU_1062_MONOMER or MetaCyc_GJEU_1958_MONOMER or MetaCyc_GJEU_3325_MONOMER or MetaCyc_GJEU_3552_MONOMER or MetaCyc_GJEU_3781_MONOMER or MetaCyc_GJEU_3845_MONOMER or MetaCyc_GJEU_4013_MONOMER or MetaCyc_GJEU_4620_MONOMER.
- H(+) + a 3-oxo-glutaryl-[acp] methyl ester + NADPH <=> a 3R-hydroxyglutaryl-[acp] methyl ester + NADP(+) in the intracellular. MNXR21506_i (EC 1.1.1.100), no gene assigned.
- a 3R-hydroxyglutaryl-[acp] methyl ester <=> an enoylglutaryl-[acp] methyl ester + H2O in the intracellular. MNXR21507_i (EC 4.2.1.59), no gene assigned.
- H(+) + an enoylglutaryl-[acp] methyl ester + NADPH <=> a glutaryl-[acp] methyl ester + NADP(+) in the intracellular. MNXR21508_i (EC 1.3.1.10), encoded by MetaCyc_GJEU_1216_MONOMER.
- a 3-oxo-pimelyl-[acp] methyl ester + CO(2) + holo-[acyl-carrier protein] <=> a glutaryl-[acp] methyl ester + a malonyl-[acp] in the intracellular. MNXR37413_i (EC 2.3.1.41), encoded by MetaCyc_GJEU_1173_MONOMER or MetaCyc_GJEU_1174_MONOMER or MetaCyc_GJEU_1760_MONOMER.
- a 3-oxo-glutaryl-[acp] methyl ester + CoA + CO(2) <=> a malonyl-[acp] + malonyl-CoA methyl ester in the intracellular. MNXR62388_i (EC 2.3.1.180), no gene assigned.
- CO(2) + a 3-oxo-octanoyl-[acp] + holo-[acyl-carrier protein] <=> a malonyl-[acp] + a hexanoyl-[acp] in the intracellular. MNXR37881_i (EC 2.3.1.41), encoded by MetaCyc_GJEU_1173_MONOMER or MetaCyc_GJEU_1174_MONOMER or MetaCyc_GJEU_1760_MONOMER.
- CoA + CO(2) + a 3-oxo-behenoyl-[acp] <=> icosanoyl-CoA(4-) + a malonyl-[acp] in the intracellular. MNXR24531_i (EC 2.3.1.41), encoded by MetaCyc_GJEU_1173_MONOMER or MetaCyc_GJEU_1174_MONOMER or MetaCyc_GJEU_1760_MONOMER.
- CO(2) + a 3-oxo-decanoyl-[acp] + holo-[acyl-carrier protein] <=> an octanoyl-[acp] + a malonyl-[acp] in the intracellular. MNXR37882_i (EC 2.3.1.41), encoded by MetaCyc_GJEU_1173_MONOMER or MetaCyc_GJEU_1174_MONOMER or MetaCyc_GJEU_1760_MONOMER.
- a cis-delta19-C38:1-[acp] + a malonyl-[acp] <=> a cis-delta21-3-oxo-C40:1-[acp] + CO(2) + holo-[acyl-carrier protein] in the intracellular. MNXR64018_i (EC 2.3.1.41), encoded by MetaCyc_GJEU_1173_MONOMER or MetaCyc_GJEU_1174_MONOMER or MetaCyc_GJEU_1760_MONOMER.
- 1-palmitoyl-sn-glycerol 3-phosphate + a palmitoyl-[acp] <=> dipalmitoyl phosphatidate + holo-[acyl-carrier protein] in the intracellular. MNXR38007_i (EC 2.3.1.51), encoded by MetaCyc_GJEU_230_MONOMER or MetaCyc_GJEU_2195_MONOMER.
- intracellular S0 + holo-[acyl-carrier protein] <=> a perthiol + intracellular S0 in the intracellular. MNXR37479_i, no gene assigned.
- a DsrEFH complex + a perthiol <=> [DsrEFH complex] persulfide + holo-[acyl-carrier protein] in the intracellular. MNXR37480_i, no gene assigned.
- a DsrEFH complex + [DsrC] persulfide <=> [DsrEFH complex] persulfide + a DsrC sulfur carrier protein in the intracellular. MNXR21810_i, no gene assigned.
- a DsrC protein with an intramolecular disulfide bond <=> a DsrC sulfur carrier protein in the intracellular. MNXR21792_i, no gene assigned.
- a cis-delta7-C26:1-[acp] + a malonyl-[acp] <=> a cis-delta9-3-oxo-C28:1-[acp] + CO(2) + holo-[acyl-carrier protein] in the intracellular. MNXR64033_i (EC 2.3.1.41), encoded by MetaCyc_GJEU_1173_MONOMER or MetaCyc_GJEU_1174_MONOMER or MetaCyc_GJEU_1760_MONOMER.
- a cis-delta15-C34:1-[acp] + a malonyl-[acp] <=> a cis-delta17-3-oxo-C36:1-[acp] + CO(2) + holo-[acyl-carrier protein] in the intracellular. MNXR64084_i (EC 2.3.1.41), encoded by MetaCyc_GJEU_1173_MONOMER or MetaCyc_GJEU_1174_MONOMER or MetaCyc_GJEU_1760_MONOMER.
- a 3-oxo-cis-Δ7-tetradecenoyl-[acp] + CO(2) + holo-[acyl-carrier protein] <=> a cis-Δ5-dodecenoyl-[acp] + a malonyl-[acp] in the intracellular. MNXR37315_i (EC 2.3.1.41), encoded by MetaCyc_GJEU_1173_MONOMER or MetaCyc_GJEU_1174_MONOMER or MetaCyc_GJEU_1760_MONOMER.
- H(+) + a trans-Δ3-cis-Δ5-dodecenoyl-[acp] + NADPH <=> a cis-Δ5-dodecenoyl-[acp] + NADP(+) in the intracellular. MNXR24132_i (EC 1.3.1.10), encoded by MetaCyc_GJEU_1216_MONOMER.
- H(+) + a 3-oxo-petroslinoyl-[acp] + NADPH <=> a (R)-3-hydroxypetroselinoyl-[acp] + NADP(+) in the intracellular. MNXR23888_i (EC 1.1.1.100), no gene assigned.
- a petrosel-2-enoyl-[acp] + H2O <=> a (R)-3-hydroxypetroselinoyl-[acp] in the intracellular. MNXR23889_i (EC 4.2.1.-), no gene assigned.
- H(+) + a cis-delta13-3-oxo-C32:1-[acp] + NADPH <=> a cis-delta13-3-hydroxyC32:1-[acp] + NADP(+) in the intracellular. MNXR64039_i (EC 1.1.1.100), no gene assigned.
- H(+) + a cis-delta15-3-oxo-C34:1-[acp] + NADPH <=> a cis-delta15-3-hydroxyC34:1-[acp] + NADP(+) in the intracellular. MNXR64051_i (EC 1.1.1.100), no gene assigned.
- H(+) + a cis,cis-delta19,37-3-oxo-C56:2-[acp] + NADPH <=> a cis,cis-delta19,37-3-hydroxy-C56:2-[acp] + NADP(+) in the intracellular. MNXR64059_i (EC 1.1.1.100), encoded by MetaCyc_GJEU_197_MONOMER or MetaCyc_GJEU_1062_MONOMER or MetaCyc_GJEU_1958_MONOMER or MetaCyc_GJEU_3325_MONOMER or MetaCyc_GJEU_3552_MONOMER or MetaCyc_GJEU_3781_MONOMER or MetaCyc_GJEU_3845_MONOMER or MetaCyc_GJEU_4013_MONOMER or MetaCyc_GJEU_4620_MONOMER.
- H(+) + a cis,cis-delta15,27-3-oxo-C46:2-[acp] + NADPH <=> a cis,cis-delta15,27-3-hydroxyC46:2-[acp] + NADP(+) in the intracellular. MNXR64065_i (EC 1.1.1.100), encoded by MetaCyc_GJEU_197_MONOMER or MetaCyc_GJEU_1062_MONOMER or MetaCyc_GJEU_1958_MONOMER or MetaCyc_GJEU_3325_MONOMER or MetaCyc_GJEU_3552_MONOMER or MetaCyc_GJEU_3781_MONOMER or MetaCyc_GJEU_3845_MONOMER or MetaCyc_GJEU_4013_MONOMER or MetaCyc_GJEU_4620_MONOMER.
- H(+) + a cis,cis-delta9,27-3-oxo-C46:2-[acp] + NADPH <=> a cis,cis-delta9,27-3-hydroxyC46:2-[acp] + NADP(+) in the intracellular. MNXR64073_i (EC 1.1.1.100), encoded by MetaCyc_GJEU_197_MONOMER or MetaCyc_GJEU_1062_MONOMER or MetaCyc_GJEU_1958_MONOMER or MetaCyc_GJEU_3325_MONOMER or MetaCyc_GJEU_3552_MONOMER or MetaCyc_GJEU_3781_MONOMER or MetaCyc_GJEU_3845_MONOMER or MetaCyc_GJEU_4013_MONOMER or MetaCyc_GJEU_4620_MONOMER.
- H(+) + 6,7-dihydropteridine + NADPH <=> 5,6,7,8-tetrahydropteridine + NADP(+) in the intracellular. 5,6,7,8-tetrahydropteridine:NADP+ oxidoreductase (EC 1.5.1.34), encoded by MetaCyc_GJEU_1619_MONOMER. KEGG R07355.
- H(+) + a cis-delta7-3-oxo-C26:1-[acp] + NADPH <=> a cis-delta7-3-hydroxyC26:1-[acp] + NADP(+) in the intracellular. MNXR64052_i (EC 1.1.1.100), no gene assigned.
- an oxidized nitroaromatic compound + NADPH <=> a reduced nitroaromatic compound + NADP(+) in the intracellular. MNXR20718_i (EC 1.-.-.-), encoded by MetaCyc_GJEU_1619_MONOMER or MetaCyc_GJEU_2210_MONOMER or MetaCyc_GJEU_3023_MONOMER or MetaCyc_GJEU_4041_MONOMER or MetaCyc_GJEU_4336_MONOMER.
- H(+) + NADPH + a 3-oxo-myristoyl-[acp] <=> NADP(+) + an (3R)-3-hydroxymyristoyl-[acp] in the intracellular. MNXR23878_i (EC 1.1.1.100), no gene assigned.
- H2O + a trans tetradec-2-enoyl-[acp] <=> an (3R)-3-hydroxymyristoyl-[acp] in the intracellular. MNXR23879_i (EC 4.2.1.59), encoded by MetaCyc_GJEU_2896_MONOMER or MetaCyc_GJEU_5272_MONOMER or MetaCyc_GJEU_890_MONOMER or MetaCyc_GJEU_1088_MONOMER or MetaCyc_GJEU_1980_MONOMER or MetaCyc_GJEU_3624_MONOMER or MetaCyc_GJEU_4522_MONOMER.
- H(+) + a cis,cis-delta13,31-3-oxo-C50:2-[acp] + NADPH <=> a cis,cis-delta13,31-3-hydroxy C50:2-[acp] + NADP(+) in the intracellular. MNXR64011_i (EC 1.1.1.100), encoded by MetaCyc_GJEU_197_MONOMER or MetaCyc_GJEU_1062_MONOMER or MetaCyc_GJEU_1958_MONOMER or MetaCyc_GJEU_3325_MONOMER or MetaCyc_GJEU_3552_MONOMER or MetaCyc_GJEU_3781_MONOMER or MetaCyc_GJEU_3845_MONOMER or MetaCyc_GJEU_4013_MONOMER or MetaCyc_GJEU_4620_MONOMER.
- H(+) + a trans-2-enoyl-[acyl-carrier protein] + NADPH <=> NADP(+) + acyl-[acyl-carrier protein] in the intracellular. Acyl-[acyl-carrier protein]:NADP+ oxidoreductase (EC 1.3.1.10, 1.3.1.39), encoded by MetaCyc_GJEU_1216_MONOMER. KEGG R01404.
- acyl-[acyl-carrier protein] + a reduced flavodoxin + dioxygen <=> a 7-hydroxy-long-chain acyl-[acp]: + an oxidized flavodoxin + H2O in the intracellular. RXN-13835, no gene assigned.
- 7-oxoheptanoyl-[acyl-carrier-protein]: + an oxidized flavodoxin + H2O <=> a pimelyl-[acp] + a reduced flavodoxin + H(+) in the intracellular. RXN-13837, no gene assigned.
- acyl-[acyl-carrier protein] + 2 a reduced flavodoxin + 3 dioxygen <=> a pimelyl-[acp] + an n-alkanal + 2 an oxidized flavodoxin + 3 H2O + H(+) in the intracellular. RXN-13834, no gene assigned.
- a 7,8-dihydroxy-long-chain acyl-[acp]: + dioxygen + a reduced flavodoxin <=> 7-oxoheptanoyl-[acyl-carrier-protein]: + an n-alkanal + 2 H2O + an oxidized flavodoxin in the intracellular. RXN-13991, no gene assigned.
- a 7-hydroxy-long-chain acyl-[acp]: + a reduced flavodoxin + dioxygen <=> a 7,8-dihydroxy-long-chain acyl-[acp]: + an oxidized flavodoxin + H2O in the intracellular. RXN-13836, no gene assigned.
- H2O + dGTP(3-) + an oxidized flavodoxin <=> a reduced flavodoxin + GTP in the intracellular. MNXR24366_i, no gene assigned.
- S-adenosyl-L-methionine + a reduced flavodoxin + a [formate C acetyltransferase]-glycine <=> a [formate C acetyltransferase]-glycin -2-yl radical + a flavodoxin semiquinone + 5'-deoxyadenosine + L-methionine zwitterion in the intracellular. MNXR49917_i (EC 1.97.1.4), encoded by MetaCyc_GJEU_494_MONOMER or MetaCyc_GJEU_3598_MONOMER.
- H2O + a protein with N-terminal methionine <=> L-methionine zwitterion + a peptide in the intracellular. MNXR61744_i (EC 3.4.11.18), encoded by MetaCyc_GJEU_154_MONOMER or MetaCyc_GJEU_1568_MONOMER or MetaCyc_GJEU_5348_MONOMER.
- 2 H(+) + an epoxyqueuosine34 in tRNA + adenine + L-methionine zwitterion <=> a 7-aminomethyl-7-deazaguanosine34 in tRNA + S-adenosyl-L-methionine in the intracellular. MNXR24120_i (EC 2.4.99.17), encoded by MetaCyc_GJEU_4408_MONOMER.
- 7-ammoniomethyl-7-deazaguanine + a guanine34 in tRNA <=> a 7-aminomethyl-7-deazaguanosine34 in tRNA + guanine in the intracellular. MNXR63854_i (EC 2.4.2.29), encoded by MetaCyc_GJEU_4407_MONOMER.
- H2O + guanosine <=> aldehydo-D-ribose + guanine in the intracellular. MNXR24172_i (EC 3.2.2.1), no gene assigned.
- H2O + adenosine <=> adenine + aldehydo-D-ribose in the intracellular. MNXR20082_i (EC 3.2.2.7), no gene assigned.
- H2O + xanthosine <=> aldehydo-D-ribose + 9H-xanthine in the intracellular. MNXR24171_i (EC 3.2.2.1), encoded by MetaCyc_GJEU_2331_MONOMER or MetaCyc_GJEU_2683_MONOMER or MetaCyc_GJEU_2888_MONOMER or MetaCyc_GJEU_3548_MONOMER or MetaCyc_GJEU_5127_MONOMER.
- H2O + purine ribonucleoside <=> aldehydo-D-ribose + purine nucleobase in the intracellular. MNXR37246_i (EC 3.2.2.1), encoded by MetaCyc_GJEU_2331_MONOMER or MetaCyc_GJEU_2683_MONOMER or MetaCyc_GJEU_2888_MONOMER or MetaCyc_GJEU_3548_MONOMER or MetaCyc_GJEU_5127_MONOMER.
- H2O + inosine <=> aldehydo-D-ribose + hypoxanthine in the intracellular. MNXR20463_i (EC 3.2.2.2), no gene assigned.
- H2O + uridine <=> uracil + aldehydo-D-ribose in the intracellular. MNXR6175_i (EC 3.2.2.3), no gene assigned.
- H(+) + ribose-1-arsenate + dihydrolipoate <=> lipoate + aldehydo-D-ribose + arsenite(1-) in the intracellular. MNXR22786_i, encoded by MetaCyc_GJEU_4986_MONOMER.
- H2O + cytidine <=> aldehydo-D-ribose + cytosine in the intracellular. MNXR5507_i (EC 3.2.2.-), no gene assigned.
- H(+) + ADP + D-ribose 5-phosphate <=> aldehydo-D-ribose + ATP in the intracellular. MNXR62118_i (EC 2.7.1.15), encoded by MetaCyc_GJEU_661_MONOMER.
- beta-D-ribose <=> aldehydo-D-ribose in the intracellular. MNXR24255_i, no gene assigned.
- H2O + arsenite(1-) + an oxidized glutaredoxin <=> a reduced glutaredoxin + arsenate(2-) in the intracellular. MNXR24028_i (EC 1.20.4.1), encoded by MetaCyc_GJEU_4986_MONOMER or MetaCyc_GJEU_3150_MONOMER.
- purine ribonucleoside + arsenate(2-) <=> ribose-1-arsenate + purine nucleobase in the intracellular. MNXR37677_i (EC 2.4.2.1), encoded by MetaCyc_GJEU_1463_MONOMER or MetaCyc_GJEU_4082_MONOMER.
- a purine 2'-deoxyribonucleoside: + phosphate <=> purine nucleobase + 2-deoxy-alpha-D-ribose 1-phosphate(2-) in the intracellular. RXN-14029, encoded by MetaCyc_GJEU_1463_MONOMER or MetaCyc_GJEU_4082_MONOMER.
- purine ribonucleoside + phosphate <=> alpha-D-ribose 1-phosphate(2-) + purine nucleobase in the intracellular. MNXR37237_i (EC 2.4.2.1), encoded by MetaCyc_GJEU_1463_MONOMER or MetaCyc_GJEU_4082_MONOMER.
- H(+) + pyrimidine nucleoside + phosphate <=> alpha-D-ribose 1-phosphate(2-) + pyrimidine nucleobase in the intracellular. MNXR62083_i (EC 2.4.2.2), encoded by MetaCyc_GJEU_1822_MONOMER or MetaCyc_GJEU_4081_MONOMER.
- H(+) + an apo glycine-cleavage complex H protein + lipoate + ATP <=> diphosphate(3-) + AMP + a [glycine-cleavage complex H protein] N6-lipoyl-L-lysine in the intracellular. MNXR24114_i (EC 2.7.7.63), encoded by MetaCyc_GJEU_1086_MONOMER or MetaCyc_GJEU_4205_MONOMER or MetaCyc_GJEU_5378_MONOMER.
- AMP + a [glycine-cleavage complex H protein] N6-lipoyl-L-lysine <=> an apo glycine-cleavage complex H protein + lipoyl-AMP(1-) in the intracellular. MNXR62758_i (EC 2.7.7.63), encoded by MetaCyc_GJEU_1086_MONOMER or MetaCyc_GJEU_4205_MONOMER or MetaCyc_GJEU_5378_MONOMER.
- AMP + a [lipoyl-carrier protein] N6-lipoyl-L-lysine <=> lipoyl-AMP(1-) + lipoylprotein in the intracellular. MNXR63595_i (EC 2.7.7.63), encoded by MetaCyc_GJEU_1086_MONOMER or MetaCyc_GJEU_4205_MONOMER or MetaCyc_GJEU_5378_MONOMER.
- H2O + a [lipoyl-carrier protein] N6-lipoyl-L-lysine <=> lipoate + lipoylprotein in the intracellular. MNXR62751_i (EC 3.5.1.-), no gene assigned.
- a [lipoyl-carrier protein] N6-lipoyl-L-lysine + glycine cleavage system lipoyl carrier <=> a [glycine-cleavage complex H protein] N6-lipoyl-L-lysine + lipoylprotein in the intracellular. MNXR62752_i (EC 2.3.1.200), no gene assigned.
- glycine + a [glycine-cleavage complex H protein] N6-lipoyl-L-lysine <=> a [glycine-cleavage complex H protein] N6-aminomethyldihydrolipoyl-L-lysine + CO(2) in the intracellular. MNXR20389_i (EC 1.4.4.2), encoded by MetaCyc_GJEU_4220_MONOMER or MetaCyc_GJEU_4221_MONOMER.
- a [glycine-cleavage complex H protein] N6-aminomethyldihydrolipoyl-L-lysine + (6S)-5,6,7,8-tetrahydrofolate <=> a [glycine-cleavage complex H protein] N6-dihydrolipoyl-L-lysine + NH4(+) + (6R)-5,10-methylenetetrahydrofolate in the intracellular. MNXR20390_i (EC 2.1.2.10), encoded by MetaCyc_GJEU_4222_MONOMER.
- H(+) + NADH(2-) + a [glycine-cleavage complex H protein] N6-lipoyl-L-lysine <=> a [glycine-cleavage complex H protein] N6-dihydrolipoyl-L-lysine + NAD(+) in the intracellular. MNXR23378_i (EC 1.8.1.4), no gene assigned.
- H(+) + NADH(2-) + a [pyruvate dehydrogenase E2 protein] N6-lipoyl-L-lysine <=> a [pyruvate dehydrogenase E2 protein] N6-dihydrolipoyl-L-lysine + NAD(+) in the intracellular. MNXR24110_i (EC 1.8.1.4), encoded by MetaCyc_GJEU_2775_MONOMER or MetaCyc_GJEU_3966_MONOMER or MetaCyc_GJEU_4156_MONOMER.
- CoA + a [pyruvate dehydrogenase E2 protein] N6-S-acetyldihydrolipoyl-L-lysine <=> a [pyruvate dehydrogenase E2 protein] N6-dihydrolipoyl-L-lysine + acetyl-CoA(4-) in the intracellular. MNXR24111_i (EC 2.3.1.12), encoded by MetaCyc_GJEU_3967_MONOMER.
- CoA + 3-oxoadipyl-CoA(5-) <=> acetyl-CoA(4-) + succinyl-CoA in the intracellular. MNXR63213_i (EC 2.3.1.174), encoded by MetaCyc_GJEU_4997_MONOMER.
- H(+) + a [2-oxoglutarate dehydrogenase E2 protein] N6-dihydrolipoyl-L-lysine + succinyl-CoA <=> CoA + a [2-oxoglutarate dehydrogenase E2 protein] N6-S-succinyldihydrolipoyl-L-lysine in the intracellular. MNXR63852_i (EC 2.3.1.61), encoded by MetaCyc_GJEU_1251_MONOMER.
- 2 H(+) + a [2-oxoglutarate dehydrogenase E2 protein] N6-lipoyl-L-lysine + 2-oxoglutarate <=> a [2-oxoglutarate dehydrogenase E2 protein] N6-S-succinyldihydrolipoyl-L-lysine + CO(2) in the intracellular. MNXR19607_i (EC 1.2.4.2), encoded by MetaCyc_GJEU_1252_MONOMER.
- H(+) + a myristoyl-[acp] + malonyl-CoA <=> CoA + CO(2) + a 3-oxo-palmitoyl-[acp] in the intracellular. MNXR63797_i (EC 2.3.1.41), encoded by MetaCyc_GJEU_890_MONOMER or MetaCyc_GJEU_1088_MONOMER or MetaCyc_GJEU_1173_MONOMER or MetaCyc_GJEU_1174_MONOMER or MetaCyc_GJEU_1760_MONOMER or MetaCyc_GJEU_1980_MONOMER or MetaCyc_GJEU_3624_MONOMER or MetaCyc_GJEU_4522_MONOMER.
- CO(2) + a 3-oxo-palmitoyl-[acp] + holo-[acyl-carrier protein] <=> a myristoyl-[acp] + a malonyl-[acp] in the intracellular. MNXR37885_i (EC 2.3.1.41), no gene assigned.
- H(+) + NADPH + a trans tetradec-2-enoyl-[acp] <=> NADP(+) + a myristoyl-[acp] in the intracellular. MNXR23880_i (EC 1.3.1.39), encoded by MetaCyc_GJEU_890_MONOMER or MetaCyc_GJEU_1088_MONOMER or MetaCyc_GJEU_1980_MONOMER or MetaCyc_GJEU_3624_MONOMER or MetaCyc_GJEU_4522_MONOMER.
- H(+) + NADH(2-) + a trans tetradec-2-enoyl-[acp] <=> a myristoyl-[acp] + NAD(+) in the intracellular. MNXR23953_i (EC 1.3.1.9), no gene assigned.
- H(+) + NADH(2-) + a [2-oxoglutarate dehydrogenase E2 protein] N6-lipoyl-L-lysine <=> a [2-oxoglutarate dehydrogenase E2 protein] N6-dihydrolipoyl-L-lysine + NAD(+) in the intracellular. MNXR22917_i (EC 1.8.1.4), encoded by MetaCyc_GJEU_2775_MONOMER or MetaCyc_GJEU_3966_MONOMER or MetaCyc_GJEU_4156_MONOMER.
- H(+) + NADH(2-) + a [lipoyl-carrier protein] N6-lipoyl-L-lysine <=> a [lipoyl-carrier protein] N6-dihydrolipoyl-L-lysine + NAD(+) in the intracellular. MNXR61473_i (EC 1.8.1.4), encoded by MetaCyc_GJEU_2775_MONOMER or MetaCyc_GJEU_3966_MONOMER or MetaCyc_GJEU_4156_MONOMER.
- H2O + fatty aldehyde + NAD(+) <=> 2 H(+) + NADH(2-) + a straight chain 2,3,4-saturated fatty acid in the intracellular. MNXR64148_i (EC 1.2.1.-), encoded by MetaCyc_GJEU_2831_MONOMER or MetaCyc_GJEU_3551_MONOMER.
- diphosphate(3-) + AMP + a straight chain 2,3,4-saturated fatty acyl CoA <=> CoA + ATP + a straight chain 2,3,4-saturated fatty acid in the intracellular. MNXR64149_i (EC 6.2.1.-), no gene assigned.
- H2O + octanal + NAD(+) <=> 2 H(+) + NADH(2-) + octanoate in the intracellular. MNXR20704_i (EC 1.2.1.3), encoded by MetaCyc_GJEU_2831_MONOMER or MetaCyc_GJEU_3551_MONOMER.
- H(+) + NADH(2-) + D-proline zwitterion <=> 5-aminopentanoate + NAD(+) in the intracellular. MNXR11142_i (EC 1.21.4.-, 1.21.4.1), no gene assigned.
- 5 H(+) + NADH(2-) + L-glutamine residue <=> 4 H(+) + an ubiquinol + NAD(+) in the intracellular. MNXR62045_i (EC 1.6.5.3), encoded by MetaCyc_GJEU_3140_MONOMER or MetaCyc_GJEU_5283_MONOMER or MetaCyc_GJEU_5284_MONOMER or MetaCyc_GJEU_5285_MONOMER or MetaCyc_GJEU_5286_MONOMER or MetaCyc_GJEU_5287_MONOMER or MetaCyc_GJEU_5288_MONOMER or MetaCyc_GJEU_5289_MONOMER or MetaCyc_GJEU_5290_MONOMER or MetaCyc_GJEU_5291_MONOMER or MetaCyc_GJEU_5292_MONOMER or MetaCyc_GJEU_5293_MONOMER.
- (S)-dihydroorotate + L-glutamine residue <=> an ubiquinol + orotate in the intracellular. MNXR63948_i (EC 1.3.5.2, 1.3.99.11), encoded by MetaCyc_GJEU_3881_MONOMER.
- succinate(2-) + L-glutamine residue <=> an ubiquinol + fumarate(2-) in the intracellular. MNXR64189_i (EC 1.3.5.1), encoded by MetaCyc_GJEU_4514_MONOMER or MetaCyc_GJEU_4513_MONOMER.
- 2 a reduced c-type cytochrome + L-glutamine residue <=> an ubiquinol + 2 ferricytochrome c in the intracellular. MNXR61449_i (EC 1.10.2.2), no gene assigned.
- L-glutamine residue + sn-glycerol 3-phosphate(2-) <=> an ubiquinol + glycerone phosphate in the intracellular. MNXR63900_i (EC 1.1.5.3), no gene assigned.
- beta-D-glucose + L-glutamine residue <=> an ubiquinol + D-glucono-1,5-lactone in the intracellular. MNXR61961_i (EC 1.1.5.2), encoded by MetaCyc_GJEU_2715_MONOMER.
- 4 H(+) + 2 H2O + 2 L-glutamine residue <=> 4 H(+) + 2 an ubiquinol + dioxygen in the intracellular. MNXR63906_i (EC 1.10.3.-), encoded by MetaCyc_GJEU_1938_MONOMER or MetaCyc_GJEU_1939_MONOMER or MetaCyc_GJEU_3975_MONOMER or MetaCyc_GJEU_4786_MONOMER or MetaCyc_GJEU_4787_MONOMER or MetaCyc_GJEU_5216_MONOMER or MetaCyc_GJEU_5217_MONOMER.
- 5 H(+) + 2 H2O + 2 L-glutamine residue <=> 5 H(+) + 2 an ubiquinol + dioxygen in the intracellular. MNXR62587_i (EC 1.10.3.10, 1.10.3.11), encoded by MetaCyc_GJEU_1938_MONOMER or MetaCyc_GJEU_1939_MONOMER or MetaCyc_GJEU_3975_MONOMER or MetaCyc_GJEU_4786_MONOMER or MetaCyc_GJEU_4787_MONOMER or MetaCyc_GJEU_5216_MONOMER or MetaCyc_GJEU_5217_MONOMER.
- nitrite + H2O + L-glutamine residue <=> an ubiquinol + nitrate in the intracellular. MNXR63940_i (EC 1.7.99.4), encoded by MetaCyc_GJEU_2118_MONOMER or MetaCyc_GJEU_2119_MONOMER or MetaCyc_GJEU_2120_MONOMER or MetaCyc_GJEU_2121_MONOMER.
- H(+) + 2 nitrate + NADP(+) <=> 2 nitric oxide + 2 dioxygen + NADPH in the intracellular. nitric oxide, NADPH2:oxygen oxidoreductase (EC 1.14.12.17), encoded by MetaCyc_GJEU_1448_MONOMER. KEGG R05725.
- 2 Fe(2+) + 2 dioxygen <=> 2 Fe(3+) + 2 superoxide in the intracellular. MNXR22215_i, no gene assigned.
- H(+) + Fe(2+) + hydrogen peroxide <=> Fe(3+) + H2O + hydroxyl in the intracellular. MNXR62621_i, no gene assigned.
- 2 CO(2) + methanethiol + ethene <=> 4-methylthio-2-oxobutanoate + hydroxyl in the intracellular. MNXR62620_i, no gene assigned.
- H(+) + 8-oxo-GTP <=> GTP + hydroxyl in the intracellular. MNXR62371_i, no gene assigned.
- H(+) + 8-oxo-dGTP <=> dGTP(3-) + hydroxyl in the intracellular. MNXR62372_i, no gene assigned.
- 2 H(+) + 2 superoxide <=> hydrogen peroxide + dioxygen in the intracellular. superoxide:superoxide oxidoreductase (EC 1.15.1.1), encoded by MetaCyc_GJEU_1468_MONOMER or MetaCyc_GJEU_4268_MONOMER or MetaCyc_GJEU_4901_MONOMER or MetaCyc_GJEU_5437_MONOMER. KEGG R00275.
- L-phenylalanine + 10-formyltetrahydrofolate(2-) + dioxygen <=> L-tyrosine zwitterion + 10-formyltetrahydrofolate-4a-carbinolamine: C20H21N7O8 in the intracellular. RXN-13907, encoded by MetaCyc_GJEU_4348_MONOMER.
- 2-iminoacetate + C15815 + L-tyrosine zwitterion <=> 4-methyl-5-(2-phosphonatooxyethyl)thiazole(2-) in the intracellular. R07465, encoded by BC0749. KEGG R07465.
- 4-methyl-5-(2-phosphonatooxyethyl)thiazole(2-) <=> C15815 + 1-deoxy-D-xylulose 5-phosphate(2-) + L-tyrosine zwitterion in the intracellular. R07464, encoded by BC0749. KEGG R07464.
- 1-methylthio-xylulose 5-phosphate: C6H11O7PS + 2 H(+) <=> 1-deoxy-D-xylulose 5-phosphate(2-) + methanethiol in the intracellular. RXN-14007, no gene assigned.
- H(+) + acetate + L-methionine zwitterion <=> methanethiol + O-acetyl-L-homoserine zwitterion in the intracellular. O-acetyl-L-homoserine:methanethiol 3-amino-3-carboxypropyltransferase (EC 2.5.1.49, 4.2.99.10), encoded by MetaCyc_GJEU_5398_MONOMER. KEGG R00651.
- 5,6,7,8-tetrahydrobiopterin + dioxygen + L-phenylalanine <=> 4a-hydroxytetrahydrobiopterin + L-tyrosine zwitterion in the intracellular. L-phenylalanine,tetrahydrobiopterin:oxygen oxidoreductase(4-hydroxylating) (EC 1.14.16.1), encoded by MetaCyc_GJEU_4348_MONOMER. KEGG R07211.
- 4a-hydroxytetrahydrobiopterin <=> H2O + 7,8-dihydrobiopterin in the intracellular. MNXR37718_i (EC 4.2.1.96), encoded by MetaCyc_GJEU_4349_MONOMER.
- 5,6,7,8-tetrahydrobiopterin + NAD(+) <=> H(+) + NADH(2-) + 7,8-dihydrobiopterin in the intracellular. MNXR37719_i (EC 1.5.1.-), no gene assigned.
- (-)-ureidoglycolate + NAD(+) <=> oxalurate + NADH(2-) + H(+) in the intracellular. RXN0-7024, no gene assigned.
- phytenal: C20H38O + NAD(+) + H2O <=> phytenate: C20H37O2 + NADH(2-) + 2 H(+) in the intracellular. RXN66-479, encoded by MetaCyc_GJEU_2831_MONOMER or MetaCyc_GJEU_3551_MONOMER.
- H(+) + NADH(2-) + 2-methylbutanal <=> 2-methylbutan-1-ol + NAD(+) in the intracellular. MNXR22908_i (EC 1.1.1.1), encoded by MetaCyc_GJEU_804_MONOMER or MetaCyc_GJEU_2220_MONOMER or MetaCyc_GJEU_2660_MONOMER or MetaCyc_GJEU_4361_MONOMER.
- D-threo-isocitrate(3-) + NAD(+) <=> NADH(2-) + CO(2) + 2-oxoglutarate in the intracellular. MNXR3068_i (EC 1.1.1.286, 1.1.1.41), encoded by MetaCyc_GJEU_4589_MONOMER.
- CO(2) + succinate(2-) + a [procollagen] trans 4-hyroxy-L-proline <=> 2-oxoglutarate + dioxygen + procollagen L-proline in the intracellular. MNXR36702_i (EC 1.14.11.2), encoded by MetaCyc_GJEU_4229_MONOMER.
- 2-oxoglutarate + aromatic amino acid <=> L-glutamate + an aromatic oxo-acid in the intracellular. MNXR61606_i (EC 2.6.1.57), encoded by MetaCyc_GJEU_4005_MONOMER or MetaCyc_GJEU_4895_MONOMER.
- a 5,10-methylene-tetrahydrofolate + ATP + L-glutamate <=> a 5,10-methylene-tetrahydrofolate + ADP + phosphate in the intracellular. MNXR37935_i (EC 6.3.2.17), encoded by MetaCyc_GJEU_4460_MONOMER.
- ATP + an N10-formyl-tetrahydrofolate + L-glutamate <=> ADP + an N10-formyl-tetrahydrofolate + phosphate in the intracellular. MNXR37110_i (EC 6.3.2.17), encoded by MetaCyc_GJEU_4460_MONOMER.
- L-glutamate + N-acetylglutaminylglutamine amide <=> L-glutamine zwitterion + N-acetylglutaminylglutamine in the intracellular. MNXR63001_i, encoded by MetaCyc_GJEU_16_MONOMER.
- H(+) + CoA + H2O + N-acetylglutaminylglutamine <=> acetyl-CoA(4-) + 2 L-glutamine zwitterion in the intracellular. MNXR63000_i, no gene assigned.
- CoA + acetoacetyl-CoA <=> 2 acetyl-CoA(4-) in the intracellular. MNXR61851_i (EC 2.3.1.9), encoded by MetaCyc_GJEU_3623_MONOMER or MetaCyc_GJEU_4019_MONOMER or MetaCyc_GJEU_4997_MONOMER or MetaCyc_GJEU_5336_MONOMER.
- CoA + 2-methylacetoacetyl-CoA(4-) <=> acetyl-CoA(4-) + propanoyl-CoA in the intracellular. MNXR62028_i (EC 2.3.1.9), encoded by MetaCyc_GJEU_3623_MONOMER or MetaCyc_GJEU_4019_MONOMER or MetaCyc_GJEU_4997_MONOMER or MetaCyc_GJEU_5336_MONOMER.
- H2O + oxaloacetate + propanoyl-CoA <=> H(+) + CoA + (2S,3S)-2-methylcitrate(3-) in the intracellular. MNXR61478_i (EC 2.3.3.5), encoded by MetaCyc_GJEU_4590_MONOMER.
- (Z)-but-2-ene-1,2,3-tricarboxylate + H2O <=> (2S,3S)-2-methylcitrate(3-) in the intracellular. MNXR33677_i (EC 4.2.1.79), encoded by MetaCyc_GJEU_2286_MONOMER.
- H(+) + NADH(2-) + propanoyl-CoA <=> CoA + NAD(+) + propanal in the intracellular. MNXR62675_i (EC 1.2.1.-), encoded by MetaCyc_GJEU_4361_MONOMER.
- H(+) + NADH(2-) + 3-[(3aS,4S,5R,7aS)-5-hydroxy-7a-methyl-1-oxo-octahydro-1H-inden-4-yl]-3-oxopropanoyl-CoA <=> NAD(+) + 3-[(3aS,4S,5R,7aS)-5-hydroxy-7a-methyl-1-oxo-octahydro-1H-inden-4-yl]-3-hydroxypropanoyl-CoA in the intracellular. MNXR22345_i (EC 1.1.1.35), no gene assigned.
- H2O + (2E)-3-[(3aS,4S,5R,7aS)-5-hydroxy-7a-methyl-1-oxo-octahydro-1H-inden-4-yl]prop-2-enoyl-CoA <=> 3-[(3aS,4S,5R,7aS)-5-hydroxy-7a-methyl-1-oxo-octahydro-1H-inden-4-yl]-3-hydroxypropanoyl-CoA in the intracellular. MNXR22344_i (EC 4.2.1.-), no gene assigned.
- CoA + 3-methyl-2-oxobutanoate + NAD(+) <=> NADH(2-) + CO(2) + isobutyryl-CoA in the intracellular. 3-methyl-2-oxobutanoate:NAD+ oxidoreductase (CoA-mehtylpropanoylating) (EC 1.2.1.25), encoded by MetaCyc_GJEU_4154_MONOMER. KEGG R01210.
- H(+) + a 2(R)-hydroperoxy fatty acid <=> CO(2) + H2O + fatty aldehyde in the intracellular. MNXR63219_i, no gene assigned.
- H2O + fatty aldehyde + NAD(+) <=> 2 H(+) + NADH(2-) + a 2,3,4-saturated fatty acid in the intracellular. MNXR64144_i (EC 1.2.1.-), no gene assigned.
- diphosphate(3-) + AMP + a 2,3,4-saturated fatty acyl CoA <=> CoA + ATP + a 2,3,4-saturated fatty acid in the intracellular. MNXR61858_i (EC 6.2.1.3), encoded by MetaCyc_GJEU_3626_MONOMER or MetaCyc_GJEU_3627_MONOMER or MetaCyc_GJEU_3415_MONOMER.
- 2 H(+) + NADH(2-) + (2-trans-6-trans)-farnesoate <=> (2E,6E)-farnesal + H2O + NAD(+) in the intracellular. MNXR62414_i (EC 1.2.1.3), no gene assigned.
- H(+) + NADH(2-) + isobutyraldehyde <=> isobutanol + NAD(+) in the intracellular. MNXR22890_i (EC 1.1.1.1), encoded by MetaCyc_GJEU_804_MONOMER or MetaCyc_GJEU_2220_MONOMER or MetaCyc_GJEU_2660_MONOMER or MetaCyc_GJEU_4361_MONOMER.
- H(+) + NADH(2-) + 3-indoleglycolaldehyde <=> NAD(+) + indole-3-glycol in the intracellular. MNXR22689_i (EC 1.1.1.1), encoded by MetaCyc_GJEU_804_MONOMER or MetaCyc_GJEU_2220_MONOMER or MetaCyc_GJEU_2660_MONOMER or MetaCyc_GJEU_4361_MONOMER.
- H2O + NAD(+) + 3-dimethylsulfoniopropionaldehyde <=> 2 H(+) + NADH(2-) + S,S-dimethyl-beta-propiothetin in the intracellular. MNXR24001_i (EC 1.2.1.3), encoded by MetaCyc_GJEU_2831_MONOMER or MetaCyc_GJEU_3551_MONOMER.
- H(+) + NADH(2-) + (5-hydroxyindol-3-yl)acetaldehyde <=> NAD(+) + 5-hydroxytryptophol in the intracellular. MNXR21032_i (EC 1.1.1.1), encoded by MetaCyc_GJEU_804_MONOMER or MetaCyc_GJEU_2220_MONOMER or MetaCyc_GJEU_2660_MONOMER or MetaCyc_GJEU_4361_MONOMER.
- H(+) + NADH(2-) + 3-methylbutanal <=> isoamylol + NAD(+) in the intracellular. 3-Methylbutanol:NAD(P) oxidoreductase (EC 1.1.1.1, 1.1.1.265), encoded by MetaCyc_GJEU_804_MONOMER or MetaCyc_GJEU_2220_MONOMER or MetaCyc_GJEU_2660_MONOMER or MetaCyc_GJEU_4361_MONOMER. KEGG R05685.
- H2O + D-glyceraldehyde 3-phosphate + NAD(+) <=> 2 H(+) + NADH(2-) + 3-phospho-D-glycerate in the intracellular. MNXR22555_i (EC 1.2.1.3), encoded by MetaCyc_GJEU_2831_MONOMER or MetaCyc_GJEU_3551_MONOMER.
- phytol + NAD(+) <=> phytenal: C20H38O + NADH(2-) + H(+) in the intracellular. RXN66-478, encoded by MetaCyc_GJEU_804_MONOMER or MetaCyc_GJEU_2220_MONOMER or MetaCyc_GJEU_2660_MONOMER or MetaCyc_GJEU_4361_MONOMER.
- H(+) + NADH(2-) + 3-methoxy-4-hydroxyphenylglycolaldehyde <=> 3-methoxy-4-hydroxyphenylglycol + NAD(+) in the intracellular. MNXR21100_i (EC 1.1.1.1), encoded by MetaCyc_GJEU_804_MONOMER or MetaCyc_GJEU_2220_MONOMER or MetaCyc_GJEU_2660_MONOMER or MetaCyc_GJEU_4361_MONOMER.
- H(+) + NADH(2-) + acetyl-CoA(4-) + NADPH + malonyl-CoA <=> CoA + CO(2) + acyl-CoA + NADP(+) + NAD(+) in the intracellular. MNXR61944_i (EC 2.3.1.86), encoded by MetaCyc_GJEU_890_MONOMER or MetaCyc_GJEU_1088_MONOMER or MetaCyc_GJEU_1980_MONOMER or MetaCyc_GJEU_3624_MONOMER or MetaCyc_GJEU_4522_MONOMER.
- diphosphate(3-) + AMP + acyl-CoA <=> CoA + ATP + oleate in the intracellular. MNXR22988_i (EC 6.2.1.3), encoded by MetaCyc_GJEU_3415_MONOMER.
- diphosphate(3-) + AMP + oleoyl-CoA(4-) <=> CoA + ATP + oleate in the intracellular. MNXR2010_i (EC 6.2.1.3), encoded by MetaCyc_GJEU_3415_MONOMER.
- H2O + an all-trans-retinyl ester <=> oleate + all-trans-retinol in the intracellular. MNXR22237_i (EC 3.1.1.1), encoded by MetaCyc_GJEU_2742_MONOMER or MetaCyc_GJEU_3409_MONOMER or MetaCyc_GJEU_3638_MONOMER or MetaCyc_GJEU_5123_MONOMER.
- H2O + a dietary all-trans-retinyl ester <=> oleate + all-trans-retinol in the intracellular. MNXR62631_i (EC 3.1.1.3), encoded by MetaCyc_GJEU_1027_MONOMER or MetaCyc_GJEU_2141_MONOMER or MetaCyc_GJEU_2519_MONOMER or MetaCyc_GJEU_4341_MONOMER or MetaCyc_GJEU_4855_MONOMER.